One subsystem of 536232.3 (emmamglass/PATHGENN), a genome-scale metabolic model of Clostridium botulinum A2 str. Kyoto: 7 reactions and 4 genes.
The model file names no subsystems; reactions are grouped by the subsystem or pathway that their identifiers have in BiGG, VMH, KEGG or MetaCyc, so a group may be only a fragment of its pathway.
The model names genes by KEGG entries, such as cby:CLM_1349. These are probably homologs, not this organism's own genes.

1. Demethylcitalopram:Oxygen Oxidoreductase(Deaminating)(Flavin-Containing), EC 1.4.3.4
   Demethylcitalopram + H2O + O2 -> Methanamine + Citalopram aldehyde + H2O2  (cytosol)
   Genes: cby:CLM_1349

2. Citalopram:oxygen oxidoreductase(deaminating)(flavin-containing), EC 1.4.3.4
   Citalopram + H2O + O2 <-> (CH3)2NH + H2O2 + Citalopram aldehyde  (cytosol)
   Genes: cby:CLM_1349

3. Didemethylcitalopram:Oxygen Oxidoreductase(Deaminating)(Flavin-Containing), EC 1.4.3.4
   Didemethylcitalopram + H2O + O2 -> NH3 + H2O2 + Citalopram aldehyde  (cytosol)
   Genes: cby:CLM_1349

4. 4-Glutathionyl Cyclophosphamide Hydrolase, EC 2.5.1.18
   Aldophosphamide + GSH <-> 4-Glutathionyl cyclophosphamide + H2O  (cytosol)
   Genes: hvn:EI420_16100 or abs:AZOBR_p1130155

5. 2-phenyl-1,3-propanediol monocarbamate:NAD+ oxidoreductase, EC 1.1.1.1
   2-Phenyl-1,3-propanediol monocarbamate + NAD <-> 3-Carbamoyl-2-phenylpropionaldehyde + NADH + H+  (cytosol)
   Genes: mta:Moth_1911

6. 4-hydroxy-5-phenyltetrahydro-1,3-oxazin-2-one:NAD+ oxidoreductase, EC 1.1.1.1
   4-Hydroxy-5-phenyltetrahydro-1,3-oxazin-2-one + NAD -> 5-Phenyl-1,3-oxazinane-2,4-dione + NADH + H+  (cytosol)
   Genes: mta:Moth_1911

7. alcophosphamide:NAD+ oxidoreductase, EC 1.1.1.1
   NADH + H+ + Aldophosphamide <-> Alcophosphamide + NAD  (cytosol)
   Genes: mta:Moth_1911

Genes: cby:CLM_1349, hvn:EI420_16100, abs:AZOBR_p1130155, mta:Moth_1911

Subsystem: Drug metabolism - cytochrome P450